Path2Models BMID000000141057: Taurine and hypotaurine metabolism
Organism: Clostridium saccharolyticum (strain ATCC 35040 / DSM 2544 / NRCC 2533 / WM1)
4 reactions and 14 genes.
The model assigns no subsystems; reactions are grouped by the KEGG pathway of their KEGG reaction, so a group may be only a fragment of its pathway. Arrows are two-way because the pipeline did not curate directions.

reaction | equation | compartment | EC | gene rule | PMID
acetyl-CoA:phosphate acetyltransferase | CoA + acetyl phosphate(2-) <-> acetyl-CoA(4-) + phosphate | intracellular | 2.3.1.8 | Closa_1824 or Closa_1864 or Closa_1893 or Closa_4006 or MetaCyc_GHTP_1920_MONOMER | -
ATP:acetate phosphotransferase | acetyl phosphate(2-) + ADP <-> acetate + ATP | intracellular | 2.7.2.1, 2.7.2.15 | Closa_1894 or MetaCyc_GHTP_1953_MONOMER | -
L-glutamate:NAD+ oxidoreductase (deaminating) | H2O + NAD(+) + L-glutamate <-> H(+) + NADH(2-) + NH4(+) + 2-oxoglutarate | intracellular | 1.4.1.2, 1.4.1.3, 1.4.1.4 | Closa_4283 or Closa_1143 or Closa_1261 or Closa_2484 or Closa_2933 or MetaCyc_GHTP_4369_MONOMER | -
L-Alanine:NAD+ oxidoreductase (deaminating) | H2O + L-alanine zwitterion + NAD(+) <-> H(+) + NADH(2-) + NH4(+) + pyruvate | intracellular | 1.4.1.1 | Closa_2622 | -